Model Exported from COBRA Toolbox (saranicolesousa/Project), a genome-scale metabolic model of Lactiplantibacillus plantarum WCFS1: subsystems with one or two reactions
The model file names no subsystems; reactions are grouped by the subsystem or pathway that their identifiers have in BiGG, VMH, KEGG or MetaCyc, so a group may be only a fragment of its pathway.

1. glycerate kinase, EC 2.7.1.31
   ATP + R Glycerate => 3 Phospho D glycerate + ADP + H  (cytosol)
   Genes: COBRAProtein21 [lp_3266]
Subsystem: Glyoxylate Metabolism

1. Dihydroneopterin triphosphate pyrophosphatase, EC 3.6.1.67
   2 Amino 4 hydroxy 6 erythro 1 2 3 trihydroxypropyl dihydropteridine triphosphate + H2O => Dihydroneopterin monophosphate + Diphosphate  (cytosol)
   Genes: COBRAProtein30 [lp_3295]
2. dihydroneopterin aldolase
   2 Amino 4 hydroxy 6 D erythro 1 2 3 trihydroxypropyl 7 8 dihydropteridine => 2 Amino 4 hydroxy 6 hydroxymethyl 7 8 dihydropteridine + Glycolaldehyde  (cytosol)
   Genes: COBRAProtein62 [lp_3299]
Subsystem: Folate biosynthesis

1. catalase, EC 1.11.1.21, 1.11.1.6
   2 Hydrogen peroxide => 2 H2O + O2  (cytosol)
   Genes: COBRAProtein36 [lp_3578] Closed in the default model.
Subsystem: ROS Detoxification

1. NAPRTase, EC 2.4.2.11
   H + Nicotinate + 5 Phospho alpha D ribose 1 diphosphate => Nicotinate D ribonucleotide + Diphosphate  (cytosol)
   Genes: COBRAProtein126 [lp_2771] or COBRAProtein125 [lp_0565]
Subsystem: Nicotinate and nicotinamide metabolism

1. 4 hydroxyphenylacetate 3 monooxygenase, EC 1.14.14.9
   4 Hydroxyphenylacetate + H + Nicotinamide adenine dinucleotide reduced + O2 => 3 4 Dihydroxyphenylacetate + H2O + NAD+  (cytosol)
   Genes: COBRAProtein139 [lp_0070]
Subsystem: 4 hydroxyphenylacetate catabolism

1. Hydroxymethylglutaryl CoA synthase, EC 2.3.3.10
   CoA + H + Hydroxymethylglutaryl CoA <=> Acetoacetyl CoA + Acetyl CoA + H2O  (cytosol)
   Genes: COBRAProtein222 [lp_2067]
Subsystem: Cholesterol metabolism

1. pyruvate carboxylase, EC 6.4.1.1
   ATP + Bicarbonate + Pyruvate => ADP + H + Oxaloacetate + Phosphate  (cytosol)
   Genes: COBRAProtein224 [lp_2136]
Subsystem: TCA cycle

1. b phosphoglucomutase, EC 5.4.2.6
   beta D glucose 6 phosphate <=> beta D Glucose 1 phosphate  (cytosol)
   Genes: COBRAProtein244 [lp_0027] or COBRAProtein245 [lp_0066]
Subsystem: Carbohydrates and related molecules

1. phosphonoacetaldehyde hydrolase, EC 3.11.1.1
   H2O + Phosphonoacetaldehyde => Acetaldehyde + Phosphate  (cytosol)
   Genes: COBRAProtein278 [lp_0711]
Subsystem: aminophosphonate metabolism

1. valine transaminase, EC 2.6.1.42, 2.6.1.6
   2 Oxoglutarate + L Valine <=> 3 Methyl 2 oxobutanoate + L Glutamate  (cytosol)
   Genes: COBRAProtein283 [lp_2390]
2. isoleucine transaminase, EC 2.6.1.42
   2 Oxoglutarate + L Isoleucine <=> S 3 Methyl 2 oxopentanoate + L Glutamate  (cytosol)
   Genes: COBRAProtein283 [lp_2390]
Subsystem: Valine leucine and isoleucine metabolism

1. fumarase, EC 4.2.1.2
   Fumarate + H2O <=> L Malate  (cytosol)
   Genes: COBRAProtein406 [lp_1112]
2. malate dehydrogenase, EC 1.1.1.299, 1.1.1.37
   L Malate + NAD+ <=> H + Nicotinamide adenine dinucleotide reduced + Oxaloacetate  (cytosol)
   Genes: COBRAProtein287 [lp_3150]
Subsystem: Citric Acid Cycle

1. glutathione peroxidase, EC 1.11.1.9
   2 Reduced glutathione + Hydrogen peroxide => Oxidized glutathione + 2 H2O  (cytosol)
   Genes: COBRAProtein307 [lp_0220]
Subsystem: Glutathione metabolism

1. thioredoxin reductase NADPH, EC 1.6.4.5, 1.8.1.9
   H + Nicotinamide adenine dinucleotide phosphate reduced + Oxidized thioredoxin => NADP+ + Reduced thioredoxin  (cytosol)
   Genes: COBRAProtein319 [lp_0761] or COBRAProtein320 [lp_2585]
Subsystem: Oxidative Phosphorylation

1. 4 carboxymuconolactone decarboxylase, EC 4.1.1.44
   2 Carboxy 2 5 dihydro 5 oxofuran 2 acetate => 5 Oxo 4 5 dihydrofuran 2 acetate + CO2 + H  (cytosol)
   Genes: COBRAProtein325 [lp_2852]
Subsystem: Benzoate degradation

1. maltose phosphorylase, EC 2.4.1.8
   Maltose + Phosphate <=> beta D Glucose 1 phosphate + D Glucose  (cytosol)
   Genes: COBRAProtein350 [lp_3530] or COBRAProtein348 [lp_0181] or COBRAProtein349 [lp_1730] or COBRAProtein347 [lp_0028]
2. alpha glucosidase, EC 3.2.1.20
   H2O + Maltose => 2 D Glucose  (cytosol)
   Genes: COBRAProtein351 [lp_0174]
Subsystem: Starch and sucrose metabolism

1. Raffinose galactohydrolase, EC 3.2.1.22
   H2O + Raffinose => D Galactose + Sucrose  (cytosol)
   Genes: COBRAProtein442 [lp_3485]
2. galactose 1 phosphate uridylyltransferase, EC 2.7.7.10, 2.7.7.64
   alpha D Galactose 1 phosphate + H + UTP <=> Diphosphate + UDPgalactose  (cytosol)
   Genes: COBRAProtein472 [lp_3480]
Subsystem: Galactose metabolism

1. 2 aminoethylphosphonate pyruvate transaminase
   2 Aminoethyl phosphonate + Pyruvate => L Alanine + Phosphonoacetaldehyde  (cytosol)
   Genes: COBRAProtein364 [lp_0710]
Subsystem: Phosphonate and phosphinate metabolism

1. sulfate adenylyltransferase, EC 2.7.7.4
   ATP + H + Sulfate => Adenosine 5 phosphosulfate + Diphosphate  (cytosol)
   Genes: COBRAProtein365 [lp_1378]
Subsystem: Nucleotides

1. 4 amino 5 hydroxymethyl 2 methylpyrimidine synthetase
   5 amino 1 5 phospho D ribosyl imidazole + H2O => 4 Amino 5 hydroxymethyl 2 methylpyrimidine + Glycolaldehyde + 0.5 O2 + Phosphate  (cytosol)
   Genes: COBRAProtein382 [lp_3492] or COBRAProtein380 [lp_1072] or COBRAProtein381 [lp_2936]
Subsystem: Coenzymes and prosthetic groups

1. carbonate dehydratase HCO3 equilibration reaction, EC 4.2.1.1
   CO2 + H2O <=> H + Bicarbonate  (cytosol)
   Genes: COBRAProtein403 [lp_2736]
Subsystem: Butanoate metabolism

1. phosphoenolpyruvate synthase, EC 2.7.9.2
   ATP + H2O + Pyruvate => AMP + 2 H + Phosphoenolpyruvate + Phosphate  (cytosol)
   Genes: COBRAProtein405 [lp_1912]
Subsystem: GlycolysisGluconeogenesis

1. aldehyde dehydrogenase D glyceraldehyde NAD, EC 1.2.1.3
   D Glyceraldehyde + H2O + NAD+ => R Glycerate + 2 H + Nicotinamide adenine dinucleotide reduced  (cytosol)
   Genes: COBRAProtein3 [lp_0047]
Subsystem: Glycerolipid metabolism

1. aromatic amino acid transaminase Trp aKG, EC 2.6.1.27
   2 Oxoglutarate + L Tryptophan <=> L Glutamate + Indolepyruvate  (cytosol)
   Genes: COBRAProtein129 [lp_2684] or COBRAProtein127 [lp_1280]
Subsystem: Tryptophan metabolism

1. Asparaginyl tRNA synthetase, EC 6.1.1.22
   L Asparagine + ATP + tRNA Asn => AMP + L Asparaginyl tRNA Asn + H + Diphosphate  (cytosol)
   Genes: COBRAProtein418 [lp_0956] or COBRAProtein419 [lp_1740]
Subsystem: tRNA charging

1. 3 dehydroquinate dehydratase, EC 4.2.1.10
   3 Dehydroquinate <=> 3 Dehydroshikimate + H2O  (cytosol)
   Genes: COBRAProtein429 [lp_3493] or COBRAProtein428 [lp_2798]
2. shikimate dehdrogenase, EC 1.1.1.25, 1.1.1.282
   3 Dehydroshikimate + H + Nicotinamide adenine dinucleotide phosphate reduced <=> NADP+ + Shikimate  (cytosol)
   Genes: COBRAProtein425 [lp_3498] or COBRAProtein423 [lp_1084] or COBRAProtein426 [lp_3499] or COBRAProtein424 [lp_3494]
Subsystem: Tyrosine Tryptophan and Phenylalanine Metabolism

1. ATP maintenance requirment, EC 3.6.1.15, 3.6.1.3, 3.6.1.5, 3.6.1.8, 3.6.3.1, 3.6.3.10, 3.6.3.11, 3.6.3.12, 3.6.3.14, 3.6.3.15, 3.6.3.16, 3.6.3.17, 3.6.3.18, 3.6.3.19, 3.6.3.2, 3.6.3.20, 3.6.3.21, 3.6.3.22, 3.6.3.23, 3.6.3.24, 3.6.3.25, 3.6.3.26, 3.6.3.27, 3.6.3.28, 3.6.3.29, 3.6.3.3, 3.6.3.30, 3.6.3.31, 3.6.3.32, 3.6.3.33, 3.6.3.34, 3.6.3.35, 3.6.3.36, 3.6.3.37, 3.6.3.38, 3.6.3.39, 3.6.3.4, 3.6.3.40, 3.6.3.41, 3.6.3.42, 3.6.3.43, 3.6.3.44, 3.6.3.46, 3.6.3.47, 3.6.3.48, 3.6.3.49, 3.6.3.5, 3.6.3.50, 3.6.3.51, 3.6.3.52, 3.6.3.53, 3.6.3.54, 3.6.3.6, 3.6.3.7, 3.6.3.8, 3.6.3.9, 3.6.4.1, 3.6.4.10, 3.6.4.11, 3.6.4.12, 3.6.4.13, 3.6.4.2, 3.6.4.3, 3.6.4.4, 3.6.4.5, 3.6.4.6, 3.6.4.7, 3.6.4.8, 3.6.4.9
   ATP + H2O => ADP + H + Phosphate  (cytosol)
Subsystem: Biomass and maintenance functions

1. UDP N acetylmuramoyl L alanyl D glutamate lysine synthetase alpha glutamate
   ATP + L Lysine + UDP N acetylmuramoyl L alanyl D glutamate => ADP + 2 H + Phosphate + UDP N acetylmuramoyl L alanyl D glutamyl L lysine  (cytosol)
   Genes: COBRAProtein443 [lp_2380]
2. undecaprenyl diphosphatase
   H2O + Undecaprenyl diphosphate => H + Phosphate + Undecaprenyl phosphate  (cytosol)
Subsystem: Cplx Carb

1. cytidine kinase ITP, EC 2.7.1.48
   Cytidine + ITP => CMP + H + IDP  (cytosol)
   Genes: COBRAProtein252 [lp_1562]
2. uridine kinase ITPUridine, EC 2.7.1.48
   ITP + Uridine => H + IDP + UMP  (cytosol)
   Genes: COBRAProtein252 [lp_1562]
Subsystem: Pyrimidine metabolism

1. N acetylmuramoyl L alanine amidase, EC 3.5.1.28
   N Acetyl D muramoyl L alanine + H2O => N Acetyl D muramoate + L Alanine  (cytosol)
   Genes: COBRAProtein366 [lp_1982]
Subsystem: Peptidoglycan biosynthesis

1. phosphopantothenate cysteine ligase, EC 6.3.2.5
   D 4 Phosphopantothenate + CTP + L Cysteine => N R 4 Phosphopantothenoyl L cysteine + CDP + H + Phosphate  (cytosol)
   Genes: COBRAProtein411 [lp_1614]
Subsystem: Vitamins and Cofactor Biosynthesis

1. maltose transport in via proton symport
   H [extra_organism] + Maltose [extra_organism] => H [cytosol] + Maltose [cytosol]
   Genes: COBRAProtein70 [lp_1729]
Subsystem: Transport, extracellular

1. D sorbitol dehydrogenase, EC 1.1.1.14, 1.1.1.15
   NAD+ + D Sorbitol => D Fructose + H + Nicotinamide adenine dinucleotide reduced  (cytosol)
   Genes: COBRAProtein24 [lp_3545]
Subsystem: Fructose and mannose metabolism

1. phosphoribosylaminoimidazole carboxylase, EC 4.1.1.21
   5 amino 1 5 phospho D ribosyl imidazole + CO2 => 5 amino 1 5 phospho D ribosyl imidazole 4 carboxylate + H  (cytosol)
   Genes: (COBRAProtein392 [lp_1141] and COBRAProtein394 [lp_2729]) or (COBRAProtein394 [lp_2729] and COBRAProtein393 [lp_2728])
Subsystem: IMP Biosynthesis

1. polyphosphate kinase
   ATP + Diphosphate => ADP + Inorganic triphosphate  (cytosol)
   Genes: COBRAProtein577 [lp_0842]
2. exopolyphosphatase
   H2O + Polyphosphate => 2 H + Phosphate  (cytosol)
   Genes: COBRAProtein712 [lp_0841] or COBRAProtein711 [lp_0446] or COBRAProtein713 [lp_0843]
Subsystem: Other

1. N acetylmannosamine 6 phoshpate epimerase, EC 5.1.3.9
   N Acetyl D mannosamine 6 phosphate => N Acetyl D glucosamine 6 phosphate  (cytosol)
   Genes: COBRAProtein593 [lp_3571]
Subsystem: Putative

1. asparagine synthetase, EC 6.3.1.1, 6.3.5.4
   L Aspartate + ATP + Ammonium => AMP + L Asparagine + H + Diphosphate  (cytosol)
   Genes: COBRAProtein611 [lp_0957]
2. L aspartase, EC 4.3.1.1
   L Aspartate => Fumarate + Ammonium  (cytosol)
   Genes: COBRAProtein715 [lp_2830]
Subsystem: Alanine and aspartate metabolism

1. glycerol 3 phosphate cytidylyltransferase, EC 2.7.7.39
   CTP + sn Glycerol 3 phosphate + H => CDPglycerol + Diphosphate  (cytosol)
   Genes: COBRAProtein621 [lp_1248] or COBRAProtein620 [lp_0267]
Subsystem: Teichoic acid biosynthesis

1. UDPglucose 4 epimerase, EC 5.1.3.2
   UDPglucose <=> UDPgalactose  (cytosol)
   Genes: COBRAProtein624 [lp_2105] or COBRAProtein622 [lp_0709] or COBRAProtein625 [lp_3481] or COBRAProtein623 [lp_1200]
2. acetyl CoA C acetyltransferase, EC 2.3.1.9
   2 Acetyl CoA => Acetoacetyl CoA + CoA  (cytosol)
Subsystem: Lipid Cell Wall Metabolism

1. menaquinol oxidase 71 protons
   2 H [cytosol] + Menaquinol 7 [cytosol] + 0.5 O2 [cytosol] => H2O [cytosol] + 2 H [extra_organism] + Menaquinone 7 [cytosol]
   Genes: COBRAProtein650 [lp_1128] and COBRAProtein648 [lp_1125] and COBRAProtein649 [lp_1126] and COBRAProtein651 [lp_1129] Closed in the default model.
2. NADH dehydrogenase Menaquinone 7 no proton
   H + Menaquinone 7 + Nicotinamide adenine dinucleotide reduced => Menaquinol 7 + NAD+  (cytosol)
   Genes: COBRAProtein671 [lp_1069] or COBRAProtein670 [lp_0313]
Subsystem: Membrane bioenergetics

1. ribose 5 phosphate isomerase, EC 5.3.1.6
   alpha D Ribose 5 phosphate <=> D Ribulose 5 phosphate  (cytosol)
   Genes: COBRAProtein675 [lp_0602] or COBRAProtein674 [lp_0354]
Subsystem: Pentose Phosphate Cycle

1. Citrate lyase, EC 4.1.3.6
   Citrate => Acetate + Oxaloacetate  (cytosol)
   Genes: COBRAProtein678 [lp_1106] and COBRAProtein679 [lp_1107] and COBRAProtein677 [lp_1093] and COBRAProtein680 [lp_1108] and COBRAProtein681 [lp_1109] and COBRAProtein682 [lp_1114]
Subsystem: Citrate Cycle TCA

1. acylphosphatase, EC 3.6.1.7
   Acetyl phosphate + H2O => Acetate + H + Phosphate  (cytosol)
   Genes: COBRAProtein692 [lp_1554]
Subsystem: Pyruvate Met

1. D sorbitol transport in via proton symport
   H [extra_organism] + D Sorbitol [extra_organism] <=> H [cytosol] + D Sorbitol [cytosol]
Subsystem: Secondary transporters